pyruvate fermentation to isobutanol (engineered) in an organism or community that the file does not name
Subsystem of output_orthofinder_from_sf301 (PaulineGHG/aucomana), a genome-scale metabolic model of an organism or community that the file does not name. It holds 3 reactions and 8 genes.

reaction | equation | compartment | EC | gene rule | PMID
acetolactate synthase I, valine | H+ + 2 pyruvate => (S)-2-acetolactate + CO2 | cytosol | - | (EcHS_A0084) or (EcHS_A3884) or (EcHS_A3985) or (EcHS_A3883) or (EcHS_A0083) or (EcHS_A3986) | -
ketol-acid reductoisomerase | (S)-2-acetolactate + NADPH + H+ => (2R)-2,3-dihydroxy-3-methylbutanoate + NADP+ | cytosol | - | EcHS_A3990 | -
dihydroxyacid dehydratase | (2R)-2,3-dihydroxy-3-methylbutanoate => H2O + 3-methyl-2-oxobutanoate | cytosol | - | EcHS_A3988 | -